Cardiolipin Biosynthesis CL(10:0/11:0/12:0/22:0) (SMP0597748)

Organism: Rattus norvegicus
Category: Metabolite Pathway / Metabolic
Propagated by homology from SMP0175914

Description
Cardiolipin (CL) is an important component of the inner mitochondrial membrane where it constitutes about 20% of the total lipid composition. It is essential for the optimal function of numerous enzymes that are involved in mitochondrial energy metabolism (Wikipedia). Cardiolipin biosynthesis occurs mainly in the mitochondria, but there also exists an alternative synthesis route for CDP-diacylglycerol that takes place in the endoplasmic reticulum. This second route may supplement this pathway. All membrane-localized enzymes are coloured dark green in the image. First, dihydroxyacetone phosphate (or glycerone phosphate) from glycolysis is used by the cytosolic enzyme glycerol-3-phosphate dehydrogenase [NAD(+)] to synthesize sn-glycerol 3-phosphate. Second, the mitochondrial outer membrane enzyme glycerol-3-phosphate acyltransferase esterifies an acyl-group to the sn-1 position of sn-glycerol 3-phosphate to form 1-acyl-sn-glycerol 3-phosphate (lysophosphatidic acid or LPA). Third, the enzyme 1-acyl-sn-glycerol-3-phosphate acyltransferase converts LPA into phosphatidic acid (PA or 1,2-diacyl-sn-glycerol 3-phosphate) by esterifying an acyl-group to the sn-2 position of the glycerol backbone. PA is then transferred to the inner mitochondrial membrane to continue cardiolipin synthesis. Fourth, magnesium-dependent phosphatidate cytidylyltransferase catalyzes the conversion of PA into CDP-diacylglycerol. Fifth, CDP-diacylglycerol--glycerol-3-phosphate 3-phosphatidyltransferase synthesizes phosphatidylglycerophosphate (PGP). Sixth, phosphatidylglycerophosphatase and protein-tyrosine phosphatase dephosphorylates PGP to form phosphatidylglycerol (PG). Last, cardiolipin synthase catalyzes the synthesis of cardiolipin by transferring a phosphatidyl group from a second CDP-diacylglycerol to PG. It requires a divalent metal cation cofactor.

References
PMID 15057822, PMID 22673903, PMID 15489334, PMID 15632090